Organism: Rattus norvegicus
Category: Metabolic

## Summary
A triglyceride (TG, triacylglycerol, TAG, or triacylglyceride) is an ester derived from glycerol and three fatty acids. Triglycerides are the main constituents of body fat in humans and other animals, as well as vegetable fat. They are also present in the blood to enable the bidirectional transference of adipose fat and blood glucose from the liver, and are a major component of human skin oils (Wikipedia). De novo biosynthesis of triglycerides is also known as the phosphatidic acid pathway, and it is mainly associated with the liver and adipose tissue. All membrane-localized enzymes are coloured dark green in the image. First, dihydroxyacetone phosphate (or glycerone phosphate) from glycolysis is used by the cytosolic enzyme glycerol-3-phosphate dehydrogenase [NAD(+)] to synthesize sn-glycerol 3-phosphate. Second, the mitochondrial outer membrane enzyme glycerol-3-phosphate acyltransferase esterifies an acyl-group to the sn-1 position of sn-glycerol 3-phosphate to form 1-acyl-sn-glycerol 3-phosphate (lysophosphatidic acid or LPA). The next three steps are localized to the endoplasmic reticulum membrane. The enzyme 1-acyl-sn-glycerol-3-phosphate acyltransferase converts LPA into phosphatidic acid (1,2-diacyl-sn-glycerol 3-phosphate) by esterifying an acyl-group to the sn-2 position of the glycerol backbone. Next, magnesium-dependent phosphatidate phosphatase catalyzes the conversion of phosphatidic acid into diacylglycerol. Last, the enzyme diacylglycerol O-acyltransferase synthesizes triacylglycerol from diacylglycerol and a fatty acyl-CoA.

## Steps
1. NADH + Dihydroxyacetone phosphate + Hydrogen Ion => NAD + Glycerol 3-phosphate; enzyme: Glycerol-3-phosphate dehydrogenase [NAD(+)], cytoplasmic (Gpd1l)
2. Isodocosanoyl-CoA + Glycerol 3-phosphate => Coenzyme A + LPA(i-22:0/0:0); enzyme: Glycerol-3-phosphate acyltransferase 2, mitochondrial (Gpat2)
3. Transport: LPA(i-22:0/0:0) [Mitochondrial Outer Membrane] => LPA(i-22:0/0:0) [Endoplasmic Reticulum Membrane]
4. LPA(i-22:0/0:0) + Tetradecanoyl-CoA => Coenzyme A + PA(i-22:0/14:0); enzyme: 1-acylglycerol-3-phosphate O-acyltransferase 1
5. PA(i-22:0/14:0) + Water => DG(i-22:0/14:0/0:0) + Phosphate; enzyme: Lipin 2
6. Isotetracosanoyl-CoA + DG(i-22:0/14:0/0:0) => Coenzyme A + TG(i-22:0/14:0/i-24:0); enzyme: Diacylglycerol O-acyltransferase (Dgat1)

## Linked pathways
Glycolysis via Dihydroxyacetone phosphate

## Proteins
Glycerol-3-phosphate dehydrogenase [NAD(+)] (Gpd1l, D3ZAP9); Glycerol-3-phosphate acyltransferase 2, mitochondrial (Gpat2, D3ZI76); 1-acylglycerol-3-phosphate O-acyltransferase 1; Lipin 2; Diacylglycerol O-acyltransferase 1 (Dgat1, Q9ERM3)

## Metabolites
Coenzyme A; DG(i-22:0/14:0/0:0); Dihydroxyacetone phosphate; Glycerol 3-phosphate; Hydrogen Ion; Isodocosanoyl-CoA; Isotetracosanoyl-CoA; LPA(i-22:0/0:0); NAD; NADH; PA(i-22:0/14:0); Phosphate; TG(i-22:0/14:0/i-24:0); Tetradecanoyl-CoA; Water

Pathway: De Novo Triacylglycerol Biosynthesis TG(i-22:0/14:0/i-24:0) (SMP0107830, PW108871)